AGORA2 Salmonella enterica subsp enterica serovar Enteritidis str LA5, a genome-scale metabolic model of Salmonella enterica subsp enterica serovar Enteritidis str LA5: subsystems with one or two reactions

1. (3S)-3-Hydroxyacyl-CoA:NAD+ oxidoreductase
   (Hydroxymethylphenyl)succinyl-CoA + Nicotinamide adenine dinucleotide <-> Benzoylsuccinyl-CoA + proton + Nicotinamide adenine dinucleotide - reduced  (cytosol)
   Genes: SELA5_RS16510 or SELA5_RS01180
2. 4-Carboxymethyl-4-methylbut-2-en-1,4-olide methylmutase
   4-Methylmuconolactone <-> 3-Methylmuconolactone  (cytosol)
   Genes: WP_000098736.1
Subsystem: Toluene degradation

1. 3-Hydroxypropionyl-CoA hydro-lyase
   3-hydroxypropanoyl-CoA(4-) <-> Water + acryloyl-CoA(4-)  (cytosol)
   Genes: (SELA5_RS01180 or SELA5_RS16510) or (WP_001069113.1 or SELA5_RS20465)
Subsystem: Carbon fixation pathways in prokaryotes

1. 8-[(1R,2R)-3-oxo-2-{(Z)-pent-2-enyl}cyclopentyl]octanoate:NADP+ 4-oxidoreductase
   8-[(1R,2R)-3-Oxo-2-{(Z)-pent-2-enyl}cyclopentyl]octanoate + Nicotinamide adenine dinucleotide phosphate <-> 9(S),13(S)-12-Oxo-PDA + proton + Nicotinamide adenine dinucleotide phosphate - reduced  (cytosol)
   Genes: WP_000814354.1
Subsystem: alpha-Linolenic acid metabolism

1. 2-Aminobut-2-enoate aminohydrolase (spontaneous)
   2-Aminobut-2-enoate + Water <-> 2-Oxobutanoate + Ammonium  (cytosol)
   Genes: SELA5_RS20125
Subsystem: Glycine, serine and threonine metabolism

1. 2 aminoethylphosphonate pyruvate transaminase, EC 2.6.1.37
   (2-Aminoethyl)phosphonate + Pyruvate -> L-alanine + Phosphonoacetaldehyde  (cytosol)
   Genes: SELA5_RS15930
Subsystem: Phosphonate and phosphinate metabolism

1. biuret amidohydrolase
   Biuret + Water <-> Allophanate + Ammonium  (cytosol)
   Genes: SELA5_RS14905 or WP_000114987.1
2. Biuret amidohydrolase
   Biuret + Water + proton <-> Carbon dioxide + Ammonium + Urea  (cytosol)
   Genes: SELA5_RS14905 or WP_000114987.1
Subsystem: Atrazine degradation

1. Benzamide diffusion extracellular to periplasm
   Benzamide [extracellular space] <-> Benzamide [periplasm]
Subsystem: Transport, extracellular

1. 1,2-dihydrodihydroxybenzoate dehydrogenase, EC 1.3.1.25
   cis-1,2-dihydroxycyclohexa-3,5-diene-1-carboxylate + Nicotinamide adenine dinucleotide -> Catechol + Carbon dioxide + proton + Nicotinamide adenine dinucleotide - reduced  (cytosol)
   Genes: WP_000752163.1
2. 4-Carboxy-2-hydroxymuconate semialdehyde Hydrolase
   4-Carboxy-2-hydroxymuconate semialdehyde + Water <-> 4-Carboxy-2-oxo-4-pentenoate + Formate + proton  (cytosol)
   Genes: SELA5_RS08530
Subsystem: Benzoate degradation

1. (3S)-citryl-CoA oxaloacetate-lyase (acetyl-CoA-forming)
   (3S)-Citryl-CoA <-> Acetyl-CoA + proton + Oxaloacetate  (cytosol)
   Genes: WP_000478653.1 or SELA5_RS03870
Subsystem: C5-branched dibasic acid metabolism

1. Cytochrome c peroxidase, EC 1.11.1.5
   2 Ferrocytochrome C + Hydrogen peroxide + 2 proton -> 2 Ferricytochrome c + 2 Water  (cytosol)
   Genes: WP_000724474.1
2. Inorganic Diphosphatase, EC 3.6.1.1
   Water + Diphosphate -> proton + 2 hydrogenphosphate  (cytosol)
   Genes: (WP_000055079.1 or SELA5_RS13285) or WP_001231952.1
Subsystem: Oxidative phosphorylation

1. isochorismatase, EC 3.3.2.1
   Water + Isochorismate -> 2,3-Dihydro-2,3-dihydroxybenzoate + Pyruvate  (cytosol)
   Genes: SELA5_RS15140 or WP_001007166.1
2. 2,3-dihydro-2,3-dihydroxybenzoate dehydrogenase, EC 1.3.1.28
   2,3-Dihydro-2,3-dihydroxybenzoate + Nicotinamide adenine dinucleotide <-> 2,3-Dihydroxybenzoate + proton + Nicotinamide adenine dinucleotide - reduced  (cytosol)
   Genes: SELA5_RS15135
Subsystem: Biosynthesis of siderophore group nonribosomal peptides

1. 2,6-dihydroxypseudooxynicotine hydrolase
   2,6-Dihydroxypseudooxynicotine + Water <-> 2,6-Dihydroxypyridine + 4-Methylaminobutyrate + proton  (cytosol)
   Genes: SELA5_RS08530
2. 2,3-Dimethylmalate pyruvate-lyase
   2,3-Dimethylmalate <-> Propionate + Pyruvate  (cytosol)
   Genes: WP_000640013.1
Subsystem: Nicotine degradation

1. glutamyl-tRNA reductase, EC 1.2.1.70
   L-Glutamyl-tRNA(Glu) + proton + Nicotinamide adenine dinucleotide phosphate - reduced -> L-Glutamate 1-semialdehyde + Nicotinamide adenine dinucleotide phosphate + tRNA (Glu)  (cytosol)
   Genes: SELA5_RS21220 or WP_000173208.1
2. Glutamyl-tRNA synthetase, EC 6.1.1.17
   ATP + L-glutamate + tRNA (Glu) -> AMP + L-Glutamyl-tRNA(Glu) + Diphosphate  (cytosol)
   Genes: SELA5_RS01350
Subsystem: tRNA Charging

1. Hg:NADP+ oxidoreductase
   Mercury + Nicotinamide adenine dinucleotide phosphate <-> proton + Hg2+ + Nicotinamide adenine dinucleotide phosphate - reduced  (cytosol)
   Genes: SELA5_RS08405
Subsystem: Inorganic ion metabolism

1. 2-Hydroxy-6-oxo-7-methylocta-2,4-dienoate acylhydrolase
   2-Hydroxy-6-oxo-7-methylocta-2,4-dienoate + Water <-> proton + Isobutyrate, 2-Methylpropanoate + 2-Oxopent-4-enoate  (cytosol)
   Genes: SELA5_RS08530
2. 2-hydroxymuconic semi-aldehyde (m-xylene)
   Acetate + proton + 2-Oxopent-4-enoate <-> 2-Hydroxy-6-oxo-hept-2,4-dienoate + Water  (cytosol)
   Genes: SELA5_RS08530
Subsystem: Xylene degradation

1. Glutathione Peroxidase, EC 1.11.1.9
   5(S)-HPETE(1-) + 2 Reduced glutathione -> 5(S)-HETE + Oxidized glutathione + Water  (cytosol)
   Genes: SELA5_RS03045 or WP_001181567.1
Subsystem: Arachidonic acid metabolism

1. [Protein]-L-serine epimerase
   Protein serine <-> [Protein]-D-serine  (cytosol)
   Genes: SELA5_RS11895 or WP_000201805.1
2. ATP:protein-L-histidine N(pi)-phosphotransferase
   ATP + Protein histidine -> ADP + proton + Protein N-pros-phosphohistidine  (cytosol)
   Genes: SELA5_RS06245 or WP_000095689.1 or SELA5_RS00910
Subsystem: Histone phosphorylation

1. cis-2-Methyl-5-isopropylhexa-2,5-dienal dehydrogenase
   cis-2-Methyl-5-isopropylhexa-2,5-dienal + Water + Nicotinamide adenine dinucleotide <-> cis-2-Methyl-5-isopropylhexa-2,5-dienoic acid + 2 proton + Nicotinamide adenine dinucleotide - reduced  (cytosol)
   Genes: SELA5_RS17795 or WP_000799940.1 or WP_001289141.1
2. trans-2-Methyl-5-isopropylhexa-2,5-dienal dehydrogenase
   Water + Nicotinamide adenine dinucleotide + trans-2-Methyl-5-isopropylhexa-2,5-dienal <-> 2 proton + Nicotinamide adenine dinucleotide - reduced + trans-2-Methyl-5-isopropylhexa-2,5-dienoic acid  (cytosol)
   Genes: WP_001289141.1 or WP_000799940.1 or SELA5_RS17795
Subsystem: Limonene and pinene degradation

1. N-Methylputrescine:Oxygen Oxidoreductase (Deaminating), EC 1.4.3.6
   N-methylputrescinium(2+) + O2 -> 1-methylpyrrolinium + Hydrogen peroxide + Ammonium  (cytosol)
   Genes: WP_001094307.1
Subsystem: Alkaloid synthesis

1. Spore photoproduct lyase (EC 4.1.99.-)
   2-Methylnaphthalene + Fumarate -> Naphthyl-2-methyl-succinic acid  (cytosol)
   Genes: WP_001076978.1
2. Acetyl-CoA:acetoacetyl-CoA transferase, alpha subunit (EC 2.8.3.8), EC 2.8.3.-
   Naphthyl-2-methyl-succinic acid + Succinyl-CoA <-> Naphthyl-2-methyl-succinyl-CoA + Succinate  (cytosol)
   Genes: SELA5_RS02960 and SELA5_RS02960
Subsystem: Naphthalene degradation

1. 3-Oxopropanoate hydro-lyase
   3-oxopropanoate <-> Water + Propynoate  (cytosol)
   Genes: WP_000157764.1
Subsystem: Chloroalkane and chloroalkene degradation

1. Ornithine racemase
   Ornithine <-> D-ornithinium(1+)  (cytosol)
   Genes: SELA5_RS16510 or SELA5_RS01180
Subsystem: D-Arginine and D-ornithine metabolism

1. Oxalate:CoA ligase (AMP-forming), EC 6.2.1.8
   ATP + Coenzyme A + proton + oxalate(2-) <-> AMP + oxalyl-CoA + Diphosphate  (cytosol)
   Genes: SELA5_RS08500
Subsystem: Oxalate metabolism

1. (Z)-phenylacetaldehyde-oxime hydro-lyase
   (Z)-Phenylacetaldehyde oxime <-> Benzyl cyanide + Water  (cytosol)
   Genes: SELA5_RS11755 or WP_000197907.1 or WP_000976814.1 or SELA5_RS12405 or SELA5_RS21090
Subsystem: Cyanoamino acid metabolism

1. phosphonoacetaldehyde hydrolase, EC 3.11.1.1
   Water + Phosphonoacetaldehyde -> Acetaldehyde + hydrogenphosphate  (cytosol)
   Genes: WP_001675137.1 or SELA5_RS15925
Subsystem: Aminophosphonate metabolism

1. (R)-Pantetheine Amidohydrolase, EC 3.5.1.92
   Water + pantetheine -> cysteaminium + (R)-Pantothenate  (cytosol)
   Genes: WP_000368441.1 or SELA5_RS03220
2. ATP:Pantothenate 4-Phosphotransferase, EC 2.7.1.33
   N-[(R)-pantothenoyl]-L-cysteinate + ATP <-> N-((R)-4-Phosphopantothenoyl)-L-cysteine + ADP + proton  (cytosol)
   Genes: SELA5_RS16985
Subsystem: CoA catabolism

1. RE1944, EC 2.3.1.65
   ATP + Lipoate <-> lipoyl-AMP(1-) + Diphosphate  (cytosol)
   Genes: SELA5_RS01795 or SELA5_RS01800
Subsystem: Lipoate metabolism

1. RE3270C
   Water + 1-phosphatidyl-1D-myo-inositol 3-phosphate(3-) <-> 1-phosphatidyl-1D-myo-inositol(1-) + hydrogenphosphate  (cytosol)
   Genes: WP_000106848.1
Subsystem: Phosphatidylinositol phosphate metabolism

1. Sedoheptulose 1,7-bisphosphate 1-phosphohydrolase
   Water + Sedoheptulose 1,7-bisphosphate -> hydrogenphosphate + Sedoheptulose 7-phosphate  (cytosol)
   Genes: SELA5_RS08295
Subsystem: Carbon fixation in photosynthetic organisms

1. S-Adenosyl-L-methionine:unsaturated-phospholipid methyltransferase
   S-Adenosyl-L-methionine + Phospholipid olefinic fatty acid <-> S-Adenosyl-L-homocysteine + proton + Phospholipid methylene fatty acid  (cytosol)
   Genes: SELA5_RS16570
Subsystem: Isoquinoline alkaloid biosynthesis

1. Alcohol Dehydrogenase Bile Acid Biosynthesis
   Nicotinamide adenine dinucleotide + 5beta-cholestane-3alpha,7alpha,26-triol <-> proton + Nicotinamide adenine dinucleotide - reduced + 3alpha,7alpha-dihydroxy-5beta-cholestan-26-al  (cytosol)
   Genes: WP_000864924.1 or WP_000152558.1 or SELA5_RS22455 or SELA5_RS13560 or SELA5_RS21360 or WP_000645184.1
Subsystem: Bile acid synthesis